Thiamine metabolism - Dehalobacter sp. DCA
KEGG pathway ded00730
Organism: Dehalobacter sp. DCA (Prokaryotes > Bacteria > Clostridia > Dehalobacter)
The steps and any description are KEGG's general ones. This genome's genes are matched to them by orthology.
Class: Metabolism > Metabolism of cofactors and vitamins

[Reactions]
- L-Tyrosine => Iminoglycine. L-Tyrosine + S-Adenosyl-L-methionine + Reduced acceptor <=> Iminoglycine + 4-Cresol + 5'-Deoxyadenosine + L-Methionine + Acceptor (R10246, EC 4.1.99.19). Catalysed by 2-iminoacetate synthase: thiH (DHBDCA_p1778).
- Thiamin monophosphate => Thiamine. Thiamin monophosphate + H2O <=> Thiamine + Orthophosphate (R02135, EC 3.1.3.100). Catalysed by ribosome biogenesis GTPase / thiamine phosphate phosphatase: DHBDCA_p2169, DHBDCA_p1042.
- Thiamine => Thiamin diphosphate. ATP + Thiamine <=> AMP + Thiamin diphosphate (R00619, EC 2.7.6.2). Catalysed by thiamine pyrophosphokinase: DHBDCA_p2167.
- Thiamin diphosphate => Thiamin monophosphate. Thiamin diphosphate + H2O <=> Thiamin monophosphate + Orthophosphate (R00615, EC 3.6.1.-). Catalysed by ribosome biogenesis GTPase / thiamine phosphate phosphatase: DHBDCA_p2169, DHBDCA_p1042.
- Thiamin diphosphate => Thiamin triphosphate. Thiamin diphosphate + ADP <=> Thiamin triphosphate + AMP (R11319, EC 2.7.4.3). Catalysed by adenylate kinase: DHBDCA_p1867.
- D-Glyceraldehyde 3-phosphate + Pyruvate => 1-Deoxy-D-xylulose 5-phosphate. Pyruvate + D-Glyceraldehyde 3-phosphate <=> 1-Deoxy-D-xylulose 5-phosphate + CO2 (R05636, EC 2.2.1.7). Catalysed by 1-deoxy-D-xylulose-5-phosphate synthase: DHBDCA_p463.
- [Enzyme]-cysteine + L-Cysteine => [Enzyme]-S-sulfanylcysteine. [Enzyme]-cysteine + L-Cysteine <=> [Enzyme]-S-sulfanylcysteine + L-Alanine (R07460, EC 2.8.1.7). Catalysed by cysteine desulfurase: DHBDCA_p396.
